One subsystem of iBB1018 (extrevaro/e-merlin), a genome-scale metabolic model of Bacillus subtilis subsp. subtilis str. 168: 3 reactions and 4 genes.
The model file names no subsystems; reactions are grouped by the subsystem or pathway that their identifiers have in BiGG, VMH, KEGG or MetaCyc, so a group may be only a fragment of its pathway.

1. FMN-dependent monooxygenase (hexanesulfonate)
   Reduced_FMN + hexanesulfonate + O2 -> FMN + H + H2O + hexanal + Sulfite  (cytosol)
   Genes: ssuD [BSU_08860]

2. Sulfite reductase  NADPH2, EC 1.8.1.2
   3 H2O + H2S + 3 NADP+ <-> 4 H + 3 Nicotinamide adenine dinucleotide phosphate reduced + Sulfite  (cytosol)
   Genes: cysI [BSU_33430] and cysJ [BSU_33440]

3. Trimetaphosphate hydrolase
   H2O + Trimetaphosphate -> H + Triphosphate  (cytosol)
   Genes: GROWMATCH

Genes: ssuD, cysI, cysJ, GROWMATCH

Subsystem: Phosphate and sulfur